A KEGG organism pathway
Organism: Alicyclobacillus cycloheptanicus (Prokaryotes > Bacteria > Bacilli > Alicyclobacillus)
The steps and any description are KEGG's general ones. This genome's genes are matched to them by orthology.

## Reaction sequence 1
1) Acetyl-[acyl-carrier protein] + Malonyl-[acyl-carrier protein] => Acetoacetyl-[acp]. Acetyl-[acyl-carrier protein] + Malonyl-[acyl-carrier protein] <=> Acetoacetyl-[acp] + CO2 + Acyl-carrier protein (R04355, EC 2.3.1.179). Catalysed by 3-oxoacyl-[acyl-carrier-protein] synthase II: fabF (JI721_00650), JI721_14735.
2) Acetoacetyl-[acp] => (3R)-3-Hydroxybutanoyl-[acyl-carrier protein]. (3R)-3-Hydroxybutanoyl-[acyl-carrier protein] + NADP+ <=> Acetoacetyl-[acp] + NADPH + H+ (R04533, EC 1.1.1.100). Catalysed by 3-oxoacyl-[acyl-carrier protein] reductase: fabG (JI721_00660), fabG (JI721_01150), JI721_02330, JI721_05190, JI721_11925, JI721_13340, JI721_16960.
3) (3R)-3-Hydroxybutanoyl-[acyl-carrier protein] => But-2-enoyl-[acyl-carrier protein]. (3R)-3-Hydroxybutanoyl-[acyl-carrier protein] <=> But-2-enoyl-[acyl-carrier protein] + H2O (R04428, EC 4.2.1.59). Catalysed by 3-hydroxyacyl-[acyl-carrier-protein] dehydratase: fabZ (JI721_05450).
4) But-2-enoyl-[acyl-carrier protein] => Butyryl-[acp]. Butyryl-[acp] + NAD+ <=> But-2-enoyl-[acyl-carrier protein] + NADH + H+ (R04429, EC 1.3.1.9). Catalysed by enoyl-[acyl-carrier protein] reductase I: fabI (JI721_02920). Alternatively: Butyryl-[acp] + NADP+ <=> But-2-enoyl-[acyl-carrier protein] + NADPH + H+ (R04430, EC 1.3.1.10, 1.3.1.104). Catalysed by enoyl-[acyl-carrier protein] reductase I: fabI; enoyl-[acyl-carrier protein] reductase III: JI721_14715, fabL (JI721_16895).
5) Butyryl-[acp] + Malonyl-[acyl-carrier protein] => 3-Oxohexanoyl-[acp]. Butyryl-[acp] + Malonyl-[acyl-carrier protein] <=> 3-Oxohexanoyl-[acp] + CO2 + Acyl-carrier protein (R04952, EC 2.3.1.179). Catalysed by 3-oxoacyl-[acyl-carrier-protein] synthase II: fabF, JI721_14735.
6) 3-Oxohexanoyl-[acp] => (3R)-3-Hydroxyhexanoyl-[acyl-carrier protein]. (3R)-3-Hydroxyhexanoyl-[acyl-carrier protein] + NADP+ <=> 3-Oxohexanoyl-[acp] + NADPH + H+ (R04953, EC 1.1.1.100). Catalysed by 3-oxoacyl-[acyl-carrier protein] reductase: fabG, JI721_02330, JI721_05190, JI721_11925, JI721_13340, JI721_16960.
7) (3R)-3-Hydroxyhexanoyl-[acyl-carrier protein] => trans-Hex-2-enoyl-[acp]. (3R)-3-Hydroxyhexanoyl-[acyl-carrier protein] <=> trans-Hex-2-enoyl-[acp] + H2O (R04954, EC 4.2.1.59). Catalysed by 3-hydroxyacyl-[acyl-carrier-protein] dehydratase: fabZ.
8) trans-Hex-2-enoyl-[acp] => Hexanoyl-[acp]. Hexanoyl-[acp] + NAD+ <=> trans-Hex-2-enoyl-[acp] + NADH + H+ (R04955, EC 1.3.1.9). Catalysed by enoyl-[acyl-carrier protein] reductase I: fabI. Alternatively: Hexanoyl-[acp] + NADP+ <=> trans-Hex-2-enoyl-[acp] + NADPH + H+ (R04956, EC 1.3.1.10, 1.3.1.104). Catalysed by enoyl-[acyl-carrier protein] reductase I: fabI; enoyl-[acyl-carrier protein] reductase III: JI721_14715, fabL.
9) Hexanoyl-[acp] + Malonyl-[acyl-carrier protein] => 3-Oxooctanoyl-[acp]. Hexanoyl-[acp] + Malonyl-[acyl-carrier protein] <=> 3-Oxooctanoyl-[acp] + CO2 + Acyl-carrier protein (R04957, EC 2.3.1.179). Catalysed by 3-oxoacyl-[acyl-carrier-protein] synthase II: fabF, JI721_14735.
10) 3-Oxooctanoyl-[acp] => (3R)-3-Hydroxyoctanoyl-[acyl-carrier protein]. (3R)-3-Hydroxyoctanoyl-[acyl-carrier protein] + NADP+ <=> 3-Oxooctanoyl-[acp] + NADPH + H+ (R04536, EC 1.1.1.100). Catalysed by 3-oxoacyl-[acyl-carrier protein] reductase: fabG, JI721_02330, JI721_05190, JI721_11925, JI721_13340, JI721_16960.
11) (3R)-3-Hydroxyoctanoyl-[acyl-carrier protein] => trans-Oct-2-enoyl-[acp]. (3R)-3-Hydroxyoctanoyl-[acyl-carrier protein] <=> trans-Oct-2-enoyl-[acp] + H2O (R04537, EC 4.2.1.59). Catalysed by 3-hydroxyacyl-[acyl-carrier-protein] dehydratase: fabZ.
12) trans-Oct-2-enoyl-[acp] => Octanoyl-[acp]. Octanoyl-[acp] + NAD+ <=> trans-Oct-2-enoyl-[acp] + NADH + H+ (R04958, EC 1.3.1.9). Catalysed by enoyl-[acyl-carrier protein] reductase I: fabI. Alternatively: Octanoyl-[acp] + NADP+ <=> trans-Oct-2-enoyl-[acp] + NADPH + H+ (R04959, EC 1.3.1.10, 1.3.1.104). Catalysed by enoyl-[acyl-carrier protein] reductase I: fabI; enoyl-[acyl-carrier protein] reductase III: JI721_14715, fabL.
13) Octanoyl-[acp] + Malonyl-[acyl-carrier protein] => 3-Oxodecanoyl-[acp]. Octanoyl-[acp] + Malonyl-[acyl-carrier protein] <=> 3-Oxodecanoyl-[acp] + CO2 + Acyl-carrier protein (R04960, EC 2.3.1.179). Catalysed by 3-oxoacyl-[acyl-carrier-protein] synthase II: fabF, JI721_14735.
14) 3-Oxodecanoyl-[acp] => (3R)-3-Hydroxydecanoyl-[acyl-carrier protein]. (3R)-3-Hydroxydecanoyl-[acyl-carrier protein] + NADP+ <=> 3-Oxodecanoyl-[acp] + NADPH (R04534, EC 1.1.1.100). Catalysed by 3-oxoacyl-[acyl-carrier protein] reductase: fabG, JI721_02330, JI721_05190, JI721_11925, JI721_13340, JI721_16960.
15) (3R)-3-Hydroxydecanoyl-[acyl-carrier protein] => trans-Dec-2-enoyl-[acp]. (3R)-3-Hydroxydecanoyl-[acyl-carrier protein] <=> trans-Dec-2-enoyl-[acp] + H2O (R04535, EC 4.2.1.59). Catalysed by 3-hydroxyacyl-[acyl-carrier-protein] dehydratase: fabZ.
16) trans-Dec-2-enoyl-[acp] => Decanoyl-[acp]. Decanoyl-[acp] + NAD+ <=> trans-Dec-2-enoyl-[acp] + NADH + H+ (R04961, EC 1.3.1.9). Catalysed by enoyl-[acyl-carrier protein] reductase I: fabI. Alternatively: Decanoyl-[acp] + NADP+ <=> trans-Dec-2-enoyl-[acp] + NADPH + H+ (R04962, EC 1.3.1.10, 1.3.1.104). Catalysed by enoyl-[acyl-carrier protein] reductase I: fabI; enoyl-[acyl-carrier protein] reductase III: JI721_14715, fabL.
17) Decanoyl-[acp] + Malonyl-[acyl-carrier protein] => 3-Oxododecanoyl-[acp]. Decanoyl-[acp] + Malonyl-[acyl-carrier protein] <=> 3-Oxododecanoyl-[acp] + CO2 + Acyl-carrier protein (R04963, EC 2.3.1.179). Catalysed by 3-oxoacyl-[acyl-carrier-protein] synthase II: fabF, JI721_14735.
18) 3-Oxododecanoyl-[acp] => (3R)-3-Hydroxydodecanoyl-[acyl-carrier protein]. (3R)-3-Hydroxydodecanoyl-[acyl-carrier protein] + NADP+ <=> 3-Oxododecanoyl-[acp] + NADPH + H+ (R04964, EC 1.1.1.100). Catalysed by 3-oxoacyl-[acyl-carrier protein] reductase: fabG, JI721_02330, JI721_05190, JI721_11925, JI721_13340, JI721_16960.
19) (3R)-3-Hydroxydodecanoyl-[acyl-carrier protein] => trans-Dodec-2-enoyl-[acp]. (3R)-3-Hydroxydodecanoyl-[acyl-carrier protein] <=> trans-Dodec-2-enoyl-[acp] + H2O (R04965, EC 4.2.1.59). Catalysed by 3-hydroxyacyl-[acyl-carrier-protein] dehydratase: fabZ.
20) trans-Dodec-2-enoyl-[acp] => Dodecanoyl-[acyl-carrier protein]. Dodecanoyl-[acyl-carrier protein] + NAD+ <=> trans-Dodec-2-enoyl-[acp] + NADH + H+ (R04724, EC 1.3.1.9). Catalysed by enoyl-[acyl-carrier protein] reductase I: fabI. Alternatively: Dodecanoyl-[acyl-carrier protein] + NADP+ <=> trans-Dodec-2-enoyl-[acp] + NADPH + H+ (R04725, EC 1.3.1.10, 1.3.1.104). Catalysed by enoyl-[acyl-carrier protein] reductase I: fabI; enoyl-[acyl-carrier protein] reductase III: JI721_14715, fabL.
21) Dodecanoyl-[acyl-carrier protein] + Malonyl-[acyl-carrier protein] => 3-Oxotetradecanoyl-[acp]. Dodecanoyl-[acyl-carrier protein] + Malonyl-[acyl-carrier protein] <=> 3-Oxotetradecanoyl-[acp] + CO2 + Acyl-carrier protein (R04726, EC 2.3.1.179). Catalysed by 3-oxoacyl-[acyl-carrier-protein] synthase II: fabF, JI721_14735.
22) 3-Oxotetradecanoyl-[acp] => (3R)-3-Hydroxytetradecanoyl-[acyl-carrier protein]. (3R)-3-Hydroxytetradecanoyl-[acyl-carrier protein] + NADP+ <=> 3-Oxotetradecanoyl-[acp] + NADPH + H+ (R04566, EC 1.1.1.100). Catalysed by 3-oxoacyl-[acyl-carrier protein] reductase: fabG, JI721_02330, JI721_05190, JI721_11925, JI721_13340, JI721_16960.
23) (3R)-3-Hydroxytetradecanoyl-[acyl-carrier protein] => trans-Tetradec-2-enoyl-[acp]. (3R)-3-Hydroxytetradecanoyl-[acyl-carrier protein] <=> trans-Tetradec-2-enoyl-[acp] + H2O (R04568, EC 4.2.1.59). Catalysed by 3-hydroxyacyl-[acyl-carrier-protein] dehydratase: fabZ.
24) trans-Tetradec-2-enoyl-[acp] => Tetradecanoyl-[acp]. Tetradecanoyl-[acp] + NAD+ <=> trans-Tetradec-2-enoyl-[acp] + NADH + H+ (R04966, EC 1.3.1.9). Catalysed by enoyl-[acyl-carrier protein] reductase I: fabI. Alternatively: Tetradecanoyl-[acp] + NADP+ <=> trans-Tetradec-2-enoyl-[acp] + NADPH + H+ (R04967, EC 1.3.1.10, 1.3.1.104). Catalysed by enoyl-[acyl-carrier protein] reductase I: fabI; enoyl-[acyl-carrier protein] reductase III: JI721_14715, fabL.
25) Tetradecanoyl-[acp] + Malonyl-[acyl-carrier protein] => 3-Oxohexadecanoyl-[acp]. Tetradecanoyl-[acp] + Malonyl-[acyl-carrier protein] <=> 3-Oxohexadecanoyl-[acp] + CO2 + Acyl-carrier protein (R04968, EC 2.3.1.179). Catalysed by 3-oxoacyl-[acyl-carrier-protein] synthase II: fabF, JI721_14735.
26) 3-Oxohexadecanoyl-[acp] => (3R)-3-Hydroxypalmitoyl-[acyl-carrier protein]. (3R)-3-Hydroxypalmitoyl-[acyl-carrier protein] + NADP+ <=> 3-Oxohexadecanoyl-[acp] + NADPH + H+ (R04543, EC 1.1.1.100). Catalysed by 3-oxoacyl-[acyl-carrier protein] reductase: fabG, JI721_02330, JI721_05190, JI721_11925, JI721_13340, JI721_16960.
27) (3R)-3-Hydroxypalmitoyl-[acyl-carrier protein] => trans-Hexadec-2-enoyl-[acp]. (3R)-3-Hydroxypalmitoyl-[acyl-carrier protein] <=> trans-Hexadec-2-enoyl-[acp] + H2O (R04544, EC 4.2.1.59). Catalysed by 3-hydroxyacyl-[acyl-carrier-protein] dehydratase: fabZ.
28) trans-Hexadec-2-enoyl-[acp] => Hexadecanoyl-[acp]. Hexadecanoyl-[acp] + NAD+ <=> trans-Hexadec-2-enoyl-[acp] + NADH + H+ (R04969, EC 1.3.1.9). Catalysed by enoyl-[acyl-carrier protein] reductase I: fabI. Alternatively: Hexadecanoyl-[acp] + NADP+ <=> trans-Hexadec-2-enoyl-[acp] + NADPH + H+ (R04970, EC 1.3.1.10, 1.3.1.104). Catalysed by enoyl-[acyl-carrier protein] reductase I: fabI; enoyl-[acyl-carrier protein] reductase III: JI721_14715, fabL.

## Reaction sequence 2 (genes listed for only part of it)
1) Acetyl-CoA => Malonyl-CoA. ATP + Acetyl-CoA + HCO3- <=> ADP + Orthophosphate + Malonyl-CoA (R00742, EC 6.4.1.2). Catalysed by acetyl-CoA carboxylase, biotin carboxylase subunit: JI721_01145, accC (JI721_15565); acetyl-CoA carboxylase carboxyl transferase subunit alpha: JI721_03290; acetyl-CoA carboxylase carboxyl transferase subunit beta: JI721_03295; acetyl-CoA carboxylase biotin carboxyl carrier protein: JI721_01140, accB (JI721_15560).
2) Malonyl-CoA => Malonyl-[acyl-carrier protein]. Malonyl-CoA + Acyl-carrier protein <=> CoA + Malonyl-[acyl-carrier protein] (R01626, EC 2.3.1.39). Catalysed by [acyl-carrier-protein] S-malonyltransferase: fabD (JI721_00665).
3) From the substrate of step 1: Acetyl-CoA => Acetyl-[acyl-carrier protein]. Reaction R01624. No gene is listed for this step.
4) Acetyl-[acyl-carrier protein] + Malonyl-[acyl-carrier protein] => Acetoacetyl-[acp]. Reaction R04355 (fabF, JI721_14735), as in step 1 of reaction sequence 1.
- Alternative to steps 3-4: Acetyl-CoA + Malonyl-[acyl-carrier protein] => Acetoacetyl-[acp]. Acetyl-CoA + Malonyl-[acyl-carrier protein] <=> Acetoacetyl-[acp] + CoA + CO2 (R10707, EC 2.3.1.180). Catalysed by 3-oxoacyl-[acyl-carrier-protein] synthase III: JI721_00670.

## Reaction sequence 3 (genes listed for only part of it)
1) Palmitoyl-CoA => trans-Hexadec-2-enoyl-CoA. Palmitoyl-CoA + FAD <=> trans-Hexadec-2-enoyl-CoA + FADH2 (R01279, EC 1.3.8.7). Catalysed by acyl-CoA dehydrogenase: JI721_01345, JI721_01600, JI721_10460, JI721_11375, JI721_12800.
2) trans-Hexadec-2-enoyl-CoA <=> (S)-3-Hydroxyhexadecanoyl-CoA. Reaction R04738. No gene is listed for this step.
3) (S)-3-Hydroxyhexadecanoyl-CoA <=> 3-Oxopalmitoyl-CoA. (S)-3-Hydroxyhexadecanoyl-CoA + NAD+ <=> 3-Oxopalmitoyl-CoA + NADH + H+ (R04737, EC 1.1.1.35). Catalysed by 3-hydroxyacyl-CoA dehydrogenase: JI721_02515.
4) 3-Oxopalmitoyl-CoA <=> Tetradecanoyl-CoA + Acetyl-CoA. Tetradecanoyl-CoA + Acetyl-CoA <=> CoA + 3-Oxopalmitoyl-CoA (R03991, EC 2.3.1.16). Catalysed by acetyl-CoA acyltransferase: JI721_02510.
5) Tetradecanoyl-CoA => trans-Tetradec-2-enoyl-CoA. Tetradecanoyl-CoA + FAD <=> trans-Tetradec-2-enoyl-CoA + FADH2 (R03990, EC 1.3.8.7). Catalysed by acyl-CoA dehydrogenase: JI721_01345, JI721_01600, JI721_10460, JI721_11375, JI721_12800.
6) trans-Tetradec-2-enoyl-CoA <=> (S)-3-Hydroxytetradecanoyl-CoA. Reaction R04740. No gene is listed for this step.
7) (S)-3-Hydroxytetradecanoyl-CoA <=> 3-Oxotetradecanoyl-CoA. (S)-3-Hydroxytetradecanoyl-CoA + NAD+ <=> 3-Oxotetradecanoyl-CoA + NADH (R04739, EC 1.1.1.35). Catalysed by 3-hydroxyacyl-CoA dehydrogenase: JI721_02515.
8) 3-Oxotetradecanoyl-CoA <=> Lauroyl-CoA + Acetyl-CoA. Lauroyl-CoA + Acetyl-CoA <=> CoA + 3-Oxotetradecanoyl-CoA (R03858, EC 2.3.1.16). Catalysed by acetyl-CoA acyltransferase: JI721_02510.
9) Lauroyl-CoA => 2-trans-Dodecenoyl-CoA. Lauroyl-CoA + FAD <=> 2-trans-Dodecenoyl-CoA + FADH2 (R03857, EC 1.3.8.7). Catalysed by acyl-CoA dehydrogenase: JI721_01345, JI721_01600, JI721_10460, JI721_11375, JI721_12800.
10) 2-trans-Dodecenoyl-CoA <=> (S)-3-Hydroxydodecanoyl-CoA. Reaction R04170. No gene is listed for this step.
11) (S)-3-Hydroxydodecanoyl-CoA <=> 3-Oxododecanoyl-CoA. (S)-3-Hydroxydodecanoyl-CoA + NAD+ <=> 3-Oxododecanoyl-CoA + NADH + H+ (R04741, EC 1.1.1.35). Catalysed by 3-hydroxyacyl-CoA dehydrogenase: JI721_02515.
12) 3-Oxododecanoyl-CoA <=> Decanoyl-CoA + Acetyl-CoA. Decanoyl-CoA + Acetyl-CoA <=> CoA + 3-Oxododecanoyl-CoA (R04742, EC 2.3.1.16). Catalysed by acetyl-CoA acyltransferase: JI721_02510.
13) Decanoyl-CoA => trans-Dec-2-enoyl-CoA. Decanoyl-CoA + FAD <=> trans-Dec-2-enoyl-CoA + FADH2 (R04754, EC 1.3.8.7). Catalysed by acyl-CoA dehydrogenase: JI721_01345, JI721_01600, JI721_10460, JI721_11375, JI721_12800.
14) trans-Dec-2-enoyl-CoA <=> (S)-Hydroxydecanoyl-CoA. Reaction R04744. No gene is listed for this step.
15) (S)-Hydroxydecanoyl-CoA <=> 3-Oxodecanoyl-CoA. (S)-Hydroxydecanoyl-CoA + NAD+ <=> 3-Oxodecanoyl-CoA + NADH + H+ (R04743, EC 1.1.1.35). Catalysed by 3-hydroxyacyl-CoA dehydrogenase: JI721_02515.
16) 3-Oxodecanoyl-CoA <=> Octanoyl-CoA + Acetyl-CoA. Octanoyl-CoA + Acetyl-CoA <=> CoA + 3-Oxodecanoyl-CoA (R03778, EC 2.3.1.16). Catalysed by acetyl-CoA acyltransferase: JI721_02510.
17) Octanoyl-CoA => trans-Oct-2-enoyl-CoA. Octanoyl-CoA + FAD <=> trans-Oct-2-enoyl-CoA + FADH2 (R03777, EC 1.3.8.7). Catalysed by acyl-CoA dehydrogenase: JI721_01345, JI721_01600, JI721_10460, JI721_11375, JI721_12800.
18) trans-Oct-2-enoyl-CoA <=> (S)-3-Hydroxyoctanoyl-CoA. Reaction R04746. No gene is listed for this step.
19) (S)-3-Hydroxyoctanoyl-CoA <=> 3-Oxooctanoyl-CoA. (S)-3-Hydroxyoctanoyl-CoA + NAD+ <=> 3-Oxooctanoyl-CoA + NADH + H+ (R04745, EC 1.1.1.35). Catalysed by 3-hydroxyacyl-CoA dehydrogenase: JI721_02515.
20) 3-Oxooctanoyl-CoA <=> Hexanoyl-CoA + Acetyl-CoA. Hexanoyl-CoA + Acetyl-CoA <=> CoA + 3-Oxooctanoyl-CoA (R04747, EC 2.3.1.16). Catalysed by acetyl-CoA acyltransferase: JI721_02510.
21) Hexanoyl-CoA => trans-Hex-2-enoyl-CoA. Hexanoyl-CoA + FAD <=> trans-Hex-2-enoyl-CoA + FADH2 (R04751, EC 1.3.8.1, 1.3.8.7). Catalysed by butyryl-CoA dehydrogenase: JI721_05830; acyl-CoA dehydrogenase: JI721_01345, JI721_01600, JI721_10460, JI721_11375, JI721_12800.
22) trans-Hex-2-enoyl-CoA <=> (S)-Hydroxyhexanoyl-CoA. Reaction R04749. No gene is listed for this step.
23) (S)-Hydroxyhexanoyl-CoA <=> 3-Oxohexanoyl-CoA. (S)-Hydroxyhexanoyl-CoA + NAD+ <=> 3-Oxohexanoyl-CoA + NADH + H+ (R04748, EC 1.1.1.35). Catalysed by 3-hydroxyacyl-CoA dehydrogenase: JI721_02515.
24) 3-Oxohexanoyl-CoA <=> Butanoyl-CoA + Acetyl-CoA. Acetyl-CoA + Butanoyl-CoA <=> CoA + 3-Oxohexanoyl-CoA (R01177, EC 2.3.1.16, 2.3.1.9). Catalysed by acetyl-CoA C-acetyltransferase: JI721_05665, JI721_05845, JI721_10905; acetyl-CoA acyltransferase: JI721_02510.
25) Butanoyl-CoA <=> Crotonoyl-CoA. Butanoyl-CoA + FAD <=> FADH2 + Crotonoyl-CoA (R01175, EC 1.3.8.1, 1.3.8.7). Catalysed by butyryl-CoA dehydrogenase: JI721_05830; acyl-CoA dehydrogenase: JI721_01345, JI721_01600, JI721_10460, JI721_11375, JI721_12800.
26) Crotonoyl-CoA <=> (S)-3-Hydroxybutanoyl-CoA. Reaction R03026. No gene is listed for this step.
27) (S)-3-Hydroxybutanoyl-CoA <=> Acetoacetyl-CoA. (S)-3-Hydroxybutanoyl-CoA + NAD+ <=> Acetoacetyl-CoA + NADH + H+ (R01975, EC 1.1.1.35). Catalysed by 3-hydroxyacyl-CoA dehydrogenase: JI721_02515.
28) Acetoacetyl-CoA <=> Acetyl-CoA. 2 Acetyl-CoA <=> CoA + Acetoacetyl-CoA (R00238, EC 2.3.1.16, 2.3.1.9). Catalysed by acetyl-CoA C-acetyltransferase: JI721_05665, JI721_05845, JI721_10905; acetyl-CoA acyltransferase: JI721_02510.

## Further reactions
- Hexadecanoic acid => Palmitoyl-CoA. ATP + Hexadecanoic acid + CoA <=> AMP + Palmitoyl-CoA + Diphosphate (R01280, EC 6.2.1.3). Catalysed by long-chain-fatty-acid---CoA ligase: JI721_08665, JI721_09035, JI721_10100, JI721_11385, JI721_11420.
- Hexadecanoyl-[acp] => 3-Oxostearoyl-[acp]. Hexadecanoyl-[acp] + Malonyl-[acyl-carrier protein] <=> 3-Oxostearoyl-[acp] + Acyl-carrier protein + CO2 (R07762, EC 2.3.1.179). Catalysed by 3-oxoacyl-[acyl-carrier-protein] synthase II: fabF, JI721_14735.
- 3-Oxostearoyl-[acp] => (3R)-3-Hydroxyoctadecanoyl-[acyl-carrier protein]. 3-Oxostearoyl-[acp] + NADPH + H+ <=> (3R)-3-Hydroxyoctadecanoyl-[acyl-carrier protein] + NADP+ (R07763, EC 1.1.1.100). Catalysed by 3-oxoacyl-[acyl-carrier protein] reductase: fabG, JI721_02330, JI721_05190, JI721_11925, JI721_13340, JI721_16960.
- (3R)-3-Hydroxyoctadecanoyl-[acyl-carrier protein] => (2E)-Octadecenoyl-[acp]. (3R)-3-Hydroxyoctadecanoyl-[acyl-carrier protein] <=> (2E)-Octadecenoyl-[acp] + H2O (R07764, EC 2.3.1.-, 4.2.1.-). Catalysed by 3-hydroxyacyl-[acyl-carrier-protein] dehydratase: fabZ.
- (2E)-Octadecenoyl-[acp] => Octadecanoyl-[acyl-carrier protein]. (2E)-Octadecenoyl-[acp] + NADH + H+ <=> Octadecanoyl-[acyl-carrier protein] + NAD+ (R07765, EC 1.3.1.9). Catalysed by enoyl-[acyl-carrier protein] reductase I: fabI.

The pathway described above: Fatty acid metabolism - Alicyclobacillus cycloheptanicus
KEGG pathway acyc01212
Class: Pathway map

## Modules complete in this genome
- beta-Oxidation, acyl-CoA synthesis (M00086)
- Fatty acid biosynthesis, initiation (M00082)
- Fatty acid biosynthesis, elongation (M00083)

## Related pathways
- Citrate cycle (TCA cycle)
